Path2Models BMID000000141319: Naphthalene degradation
Organism: Staphylococcus aureus (strain Newman)
2 reactions and 2 genes.
The model assigns no subsystems; reactions are grouped by the KEGG pathway of their KEGG reaction, so a group may be only a fragment of its pathway. Arrows are two-way because the pipeline did not curate directions.

reaction | equation | compartment | EC | gene rule | PMID
MNXR16994_i: 1-hydroxymethylnaphthalene:NAD+ oxidoreductase | H(+) + NADH(2-) + 1-naphthaldehyde <=> (1-naphthyl)methanol + NAD(+) | intracellular | 1.1.1.1 | NWMN_0094 or NWMN_0577 | -
MNXR12173_i: (2-naphthyl)methanol:NAD+ oxidoreductase | H(+) + NADH(2-) + 2-naphthaldehyde <=> (2-naphthyl)methanol + NAD(+) | intracellular | 1.1.1.1, 1.1.1.90 | NWMN_0094 or NWMN_0577 | -

Genes: NWMN_0094, NWMN_0577